Pentose phosphate pathway in Bacteroides xylanisolvens XB1A
Subsystem of Path2Models BMID000000142108, a genome-scale metabolic model of Bacteroides xylanisolvens XB1A. It holds 18 reactions and 16 genes.
The model assigns no subsystems; reactions are grouped by the KEGG pathway of their KEGG reaction, so a group may be only a fragment of its pathway. Arrows are two-way because the pipeline did not curate directions.

reaction | equation | compartment | EC | gene rule | PMID
MNXR2184_i: D-fructose-1,6-bisphosphate D-glyceraldehyde-3-phosphate-lyase (glycerone-phosphate-forming) | D-fructofuranose 1,6-bisphosphate(4-) <-> D-glyceraldehyde 3-phosphate + glycerone phosphate | intracellular | 4.1.2.13 | BXY_46910 | -
MNXR1488_i: 2-dehydro-3-deoxy-D-gluconate-6-phosphate D-glyceraldehyde-3-phosphate-lyase | pyruvate + D-glyceraldehyde 3-phosphate <-> 2-dehydro-3-deoxy-6-phosphonato-D-gluconate(3-) | intracellular | 4.1.2.-, 4.1.2.14 | BXY_00570 | -
MNXR1485_i: ATP:2-dehydro-3-deoxy-D-gluconate 6-phosphotransferase | H(+) + 2-dehydro-3-deoxy-6-phosphonato-D-gluconate(3-) + ADP <-> ATP + 2-dehydro-3-deoxy-D-gluconate | intracellular | 2.7.1.45 | BXY_00560 | -
MNXR1794_i: 2-deoxy-D-ribose-5-phosphate acetaldehyde-lyase (D-glyceraldehyde-3-phosphate-forming) | D-glyceraldehyde 3-phosphate + acetaldehyde <-> 2-deoxy-D-ribofuranose 5-phosphate(2-) | intracellular | 4.1.2.4 | BXY_23940 | -
MNXR34453_i: R02750 | H(+) + 2-deoxy-D-ribofuranose 5-phosphate(2-) + ADP <-> ATP + Deoxyribose | intracellular | 2.7.1.15 | BXY_19520 | -
MNXR35645_i: sedoheptulose-7-phosphate:D-glyceraldehyde-3-phosphate glyceronetransferase | D-erythrose 4-phosphate(2-) + beta-D-fructofuranose 6-phosphate(2-) <-> sedoheptulose 7-phosphate(2-) + D-glyceraldehyde 3-phosphate | intracellular | 2.2.1.2 | BXY_46500 | -
MNXR39694_i: ATP:D-fructose-6-phosphate 1-phosphotransferase | H(+) + D-fructofuranose 1,6-bisphosphate(4-) + ADP <-> ATP + beta-D-fructofuranose 6-phosphate(2-) | intracellular | 2.7.1.11 | BXY_12410 or BXY_26550 | -
MNXR35757_i: alpha-D-Glucose 6-phosphate ketol-isomerase | beta-D-fructofuranose 6-phosphate(2-) <-> alpha-D-glucose 6-phosphate(2-) | intracellular | 5.3.1.9 | BXY_11650 | -
MNXR6501_i: alpha-D-Glucose 6-phosphate ketol-isomerase | alpha-D-glucose 6-phosphate(2-) <-> beta-D-glucose 6-phosphate(2-) | intracellular | 5.1.3.15, 5.3.1.9 | BXY_11650 | -
MNXR2456_i: D-glucose-6-phosphate:NADP+ 1-oxidoreductase | H(+) + 6-O-phosphono-D-glucono-1,5-lactone + NADPH <-> NADP(+) + beta-D-glucose 6-phosphate(2-) | intracellular | 1.1.1.49 | BXY_08900 | -
MNXR2793_i: 6-phospho-D-gluconate:NADP+ 2-oxidoreductase (decarboxylating) | CO(2) + D-ribulose 5-phosphate(2-) + NADPH <-> 6-phosphonatooxy-D-gluconate + NADP(+) | intracellular | 1.1.1.-, 1.1.1.44 | BXY_08910 | -
MNXR4190_i: 6-Phospho-D-glucono-1,5-lactone lactonohydrolase | H2O + 6-O-phosphono-D-glucono-1,5-lactone <-> H(+) + 6-phosphonatooxy-D-gluconate | intracellular | 3.1.1.31 | BXY_08890 | -
MNXR39683_i: D-Fructose-1,6-bisphosphate 1-phosphohydrolase | H2O + D-fructofuranose 1,6-bisphosphate(4-) <-> beta-D-fructofuranose 6-phosphate(2-) + phosphate | intracellular | 3.1.3.11 | BXY_12410 or BXY_26550 | -
MNXR39702_i: ADP:D-fructose-6-phosphate 1-phosphotransferase | H(+) + AMP + D-fructofuranose 1,6-bisphosphate(4-) <-> ADP + beta-D-fructofuranose 6-phosphate(2-) | intracellular | 2.7.1.146 | BXY_12410 or BXY_26550 | -
MNXR55861_i: ATP:D-ribose-5-phosphate diphosphotransferase | H(+) + AMP + 5-phosphoribosyl diphosphate <-> ATP + D-ribose 5-phosphate | intracellular | 2.7.6.1 | BXY_03290 | -
MNXR57089_i: ATP:D-ribose 5-phosphotransferase | H(+) + ADP + D-ribose 5-phosphate <-> ATP + beta-D-ribose | intracellular | 2.7.1.15 | BXY_19520 | -
MNXR55894_i: D-ribose-5-phosphate aldose-ketose-isomerase | D-ribulose 5-phosphate(2-) <-> D-ribose 5-phosphate | intracellular | 5.3.1.20, 5.3.1.6 | BXY_12760 or BXY_15540 | -
MNXR4653_i: D-Ribulose-5-phosphate 3-epimerase | D-xylulose 5-phosphate(2-) <-> D-ribulose 5-phosphate(2-) | intracellular | 5.1.3.1 | BXY_30660 | -

Genes: BXY_46910, BXY_12410, BXY_26550, BXY_11650, BXY_00570, BXY_19520, BXY_23940, BXY_03290, BXY_12760, BXY_15540, BXY_30660, BXY_08910, BXY_08890, BXY_08900, BXY_00560, BXY_46500